Metabolic pathways - Arthrobacter sulfonylureivorans (part 7 of 7)
KEGG pathway asuf01100
Organism: Arthrobacter sulfonylureivorans (Prokaryotes > Bacteria > Actinomycetota > Arthrobacter)
The steps and any description are KEGG's general ones. This genome's genes are matched to them by orthology.

Further reactions:
* Creatinine <=> Creatine. Creatinine + H2O <=> Creatine (R01884, EC 3.5.2.10). Catalysed by creatinine amidohydrolase: MNQ99_15615.
* N-Methylhydantoin <=> N-Carbamoylsarcosine. ATP + N-Methylhydantoin + 2 H2O <=> ADP + Orthophosphate + N-Carbamoylsarcosine (R03187, EC 3.5.2.14). Catalysed by N-methylhydantoinase A: MNQ99_01440; N-methylhydantoinase B: MNQ99_01435.
* L-Glutamate 5-semialdehyde <=> L-Glutamate. L-Glutamate 5-semialdehyde + NAD+ + H2O <=> L-Glutamate + NADH + H+ (R00245, EC 1.2.1.88). Catalysed by RHH-type transcriptional regulator, proline utilization regulon repressor / proline dehydrogenase / delta 1-pyrroline-5-carboxylate dehydrogenase: MNQ99_00365.
* Parapyruvate <=> Pyruvate. Parapyruvate <=> 2 Pyruvate (R00008, EC 4.1.3.17). Catalysed by 4-hydroxy-4-methyl-2-oxoglutarate aldolase: MNQ99_16880.
* sn-Glycerol 3-phosphate <=> Glycerol. sn-Glycerol 3-phosphate + H2O <=> Glycerol + Orthophosphate (R00841, EC 3.1.3.21). Catalysed by glycerol-1-phosphatase: MNQ99_12245.
* sn-Glycerol 3-phosphate <=> Glycerone phosphate. sn-Glycerol 3-phosphate + NAD+ <=> Glycerone phosphate + NADH + H+ (R00842, EC 1.1.1.94). Catalysed by glycerol-3-phosphate dehydrogenase (NAD(P)+): MNQ99_08375.
* sn-Glycerol 3-phosphate <=> Glycerone phosphate. sn-Glycerol 3-phosphate + NADP+ <=> Glycerone phosphate + NADPH + H+ (R00844, EC 1.1.1.94). Catalysed by glycerol-3-phosphate dehydrogenase (NAD(P)+): MNQ99_08375.
* sn-Glycerol 3-phosphate <=> Glycerol. ATP + Glycerol <=> ADP + sn-Glycerol 3-phosphate (R00847, EC 2.7.1.30). Catalysed by glycerol kinase: glpK (MNQ99_10080).
* sn-Glycerol 3-phosphate <=> Glycerone phosphate. sn-Glycerol 3-phosphate + FAD <=> Glycerone phosphate + FADH2 (R00848, EC 1.1.5.3). Catalysed by glycerol-3-phosphate dehydrogenase: MNQ99_05890.
* 1,2-Diacyl-sn-glycerol <=> Phosphatidate. ATP + 1,2-Diacyl-sn-glycerol <=> ADP + Phosphatidate (R02240, EC 2.7.1.107). Catalysed by diacylglycerol kinase (ATP): MNQ99_06770.
* N-Acetyl-D-glucosamine 6-phosphate <=> D-Glucosamine 6-phosphate. N-Acetyl-D-glucosamine 6-phosphate + H2O <=> D-Glucosamine 6-phosphate + Acetate (R02059, EC 3.5.1.25). Catalysed by N-acetylglucosamine-6-phosphate deacetylase: MNQ99_07700.
* 1-Aminocyclopropane-1-carboxylate <=> 2-Oxobutanoate. 1-Aminocyclopropane-1-carboxylate + H2O <=> 2-Oxobutanoate + Ammonia (R00997, EC 3.5.99.7). Catalysed by 1-aminocyclopropane-1-carboxylate deaminase: MNQ99_17715.
* CDP-diacylglycerol <=> Phosphatidylglycerophosphate. CDP-diacylglycerol + sn-Glycerol 3-phosphate <=> CMP + Phosphatidylglycerophosphate (R01801, EC 2.7.8.5). Catalysed by CDP-diacylglycerol---glycerol-3-phosphate 3-phosphatidyltransferase: pgsA (MNQ99_12530).
* CDP-diacylglycerol + Phosphatidylglycerol <=> Cardiolipin. Phosphatidylglycerol + CDP-diacylglycerol <=> Cardiolipin + CMP (R02030, EC 2.7.8.41). Catalysed by cardiolipin synthase (CMP-forming): MNQ99_12925.
* Cardiolipin <=> Phosphatidylglycerol. 2 Phosphatidylglycerol <=> Cardiolipin + Glycerol (R07390, EC 2.7.8.-). Catalysed by cardiolipin synthase A/B: cls (MNQ99_03895).
* D-Glucose 6-phosphate <=> D-Glucose. ATP + D-Glucose <=> ADP + D-Glucose 6-phosphate (R00299, EC 2.7.1.2). Catalysed by glucokinase: MNQ99_12085.
* D-Glucose 6-phosphate <=> D-Fructose 6-phosphate (R00771, EC 5.3.1.9). Catalysed by glucose-6-phosphate isomerase: MNQ99_10955.
* D-Glucose 6-phosphate <=> 1D-myo-Inositol 3-phosphate (R07324, EC 5.5.1.4). Catalysed by myo-inositol-1-phosphate synthase: MNQ99_01085.
* D-Ornithine <=> D-Arginine. D-Arginine + H2O <=> D-Ornithine + Urea (R02458, EC 3.5.3.10). Catalysed by guanidinobutyrase / D-arginase: speB (MNQ99_15520).
* Cys-Gly <=> Glycine + L-Cysteine. Cys-Gly + H2O <=> L-Cysteine + Glycine (R00899, EC 3.4.11.1, 3.4.11.2). Catalysed by leucyl aminopeptidase: MNQ99_06490, MNQ99_11810; aminopeptidase N: pepN (MNQ99_09145), pepN (MNQ99_10745).
* R-S-Cysteinylglycine <=> S-Substituted L-cysteine. R-S-Cysteinylglycine + H2O <=> S-Substituted L-cysteine + Glycine (R04951, EC 3.4.11.1, 3.4.11.2). Catalysed by leucyl aminopeptidase: MNQ99_06490, MNQ99_11810; aminopeptidase N: pepN.
* Nitroalkane <=> Nitrite. Ethylnitronate + Oxygen + Reduced FMN <=> Acetaldehyde + Nitrite + FMN + H2O (R00025, EC 1.13.12.16). Catalysed by nitronate monooxygenase: MNQ99_08090.
* 4-Carboxy-4-hydroxy-2-oxoadipate <=> Oxaloacetate. 4-Carboxy-4-hydroxy-2-oxoadipate <=> Oxaloacetate + Pyruvate (R00350, EC 4.1.3.17). Catalysed by 4-hydroxy-4-methyl-2-oxoglutarate aldolase: MNQ99_16880.
* L-Asparagine <=> L-Aspartate. L-Asparagine + H2O <=> L-Aspartate + Ammonia (R00485, EC 3.5.1.1). Catalysed by L-asparaginase: MNQ99_02060, MNQ99_16970.
* Formamide <=> Ammonia. Formamide + H2O <=> Formate + Ammonia (R00524, EC 3.5.1.49). Catalysed by formamidase: MNQ99_15180.
* Nitrile <=> Ammonia. Nitrile + 2 H2O <=> Carboxylate + Ammonia (R00540, EC 3.5.5.1). Catalysed by nitrilase: MNQ99_07100, MNQ99_07105.
* ITP <=> IMP. ITP + H2O <=> IMP + Diphosphate (R00720, EC 3.6.1.66). Catalysed by XTP/dITP diphosphohydrolase: rdgB.
* ITP <=> IDP. ATP + IDP <=> ADP + ITP (R00722, EC 2.7.4.6). Catalysed by nucleoside-diphosphate kinase: ndk.
* Ethanol <=> Acetaldehyde. Ethanol + NADP+ <=> Acetaldehyde + NADPH + H+ (R00746, EC 1.1.1.2). Catalysed by alcohol dehydrogenase (NADP+): MNQ99_07530.
* Ethanol <=> Acetaldehyde. Ethanol + NAD+ <=> Acetaldehyde + NADH + H+ (R00754, EC 1.1.1.1). Catalysed by alcohol dehydrogenase, propanol-preferring: MNQ99_00295, MNQ99_03085, MNQ99_09600.
* D-Sorbitol <=> D-Fructose. D-Sorbitol + NAD+ <=> D-Fructose + NADH + H+ (R00875, EC 1.1.1.14). Catalysed by L-iditol 2-dehydrogenase: MNQ99_11640.
* Dolichyl phosphate D-mannose <=> GDP-mannose + Dolichyl phosphate. GDP-mannose + Dolichyl phosphate <=> GDP + Dolichyl phosphate D-mannose (R01009, EC 2.4.1.83). Catalysed by dolichol-phosphate mannosyltransferase: MNQ99_10485.
* D-Ribose <=> D-Ribose 5-phosphate. ATP + D-Ribose <=> ADP + D-Ribose 5-phosphate (R01051, EC 2.7.1.15). Catalysed by ribokinase: MNQ99_18010.
* O-Acetyl-L-homoserine <=> L-Homocysteine. O-Acetyl-L-homoserine + Hydrogen sulfide <=> L-Homocysteine + Acetate (R01287, EC 2.5.1.49). Catalysed by O-acetylhomoserine (thiol)-lyase: MNQ99_13040, MNQ99_18125.
* Cob(I)alamin <=> Cobamide coenzyme. ATP + Cob(I)alamin <=> Triphosphate + Cobamide coenzyme (R01492, EC 2.5.1.17). Catalysed by cob(I)alamin adenosyltransferase: MNQ99_02525.
* Deoxycytidine <=> dCMP. dCMP + H2O <=> Deoxycytidine + Orthophosphate (R01664, EC 3.1.3.5). Catalysed by 5'-nucleotidase: MNQ99_00070; 5'/3'-nucleotidase: MNQ99_08630.
* (R)-S-Lactoylglutathione <=> (R)-Lactate. (R)-S-Lactoylglutathione + H2O <=> Glutathione + (R)-Lactate (R01736, EC 3.1.2.6). Catalysed by hydroxyacylglutathione hydrolase: MNQ99_03435, MNQ99_09435.
* O-Acetyl-L-homoserine <=> L-Homoserine. Acetyl-CoA + L-Homoserine <=> CoA + O-Acetyl-L-homoserine (R01776, EC 2.3.1.31). Catalysed by homoserine O-acetyltransferase/O-succinyltransferase: MNQ99_13035.
* O-Acetyl-L-homoserine <=> L-Homocysteine. O-Acetyl-L-homoserine + Thiosulfate + Thioredoxin + H+ <=> L-Homocysteine + Sulfite + Thioredoxin disulfide + Acetate (R02026). Catalysed by cystathionine gamma-synthase: MNQ99_04860, MNQ99_16110; O-acetylhomoserine (thiol)-lyase: MNQ99_13040, MNQ99_18125.
* Imidazole-4-acetaldehyde <=> Imidazole-4-acetate. Imidazole-4-acetaldehyde + NAD+ + H2O <=> Imidazole-4-acetate + NADH + H+ (R04065, EC 1.2.1.3). Catalysed by aldehyde dehydrogenase (NAD+): MNQ99_06115, MNQ99_16480.
* Nicotinamide-beta-riboside <=> Nicotinamide. Nicotinamide-beta-riboside + Orthophosphate <=> Nicotinamide + alpha-D-Ribose 1-phosphate (R02294, EC 2.4.2.1). Catalysed by purine-nucleoside phosphorylase: MNQ99_13360.
* Nicotinamide-beta-riboside <=> Nicotinamide D-ribonucleotide. Nicotinamide D-ribonucleotide + H2O <=> Nicotinamide-beta-riboside + Orthophosphate (R02323, EC 3.1.3.5). Catalysed by 5'-nucleotidase: MNQ99_00070; 5'/3'-nucleotidase: MNQ99_08630.
* Nicotinamide D-ribonucleotide <=> NAD+. NAD+ + H2O <=> AMP + Nicotinamide D-ribonucleotide (R00103, EC 3.6.1.22). Catalysed by NAD+ diphosphatase: nudC.
* Nicotinamide D-ribonucleotide <=> NAD+. ATP + Nicotinamide D-ribonucleotide <=> Diphosphate + NAD+ (R00137, EC 2.7.7.18). Catalysed by nicotinate-nucleotide adenylyltransferase: nadD.
* Nicotinamide D-ribonucleotide <=> Nicotinate D-ribonucleotide. Nicotinamide D-ribonucleotide + H2O <=> Nicotinate D-ribonucleotide + Ammonia (R02322, EC 3.5.1.42). Catalysed by nicotinamide-nucleotide amidase: MNQ99_12525.
* Deoxycytidine <=> Deoxyuridine. Deoxycytidine + H2O <=> Deoxyuridine + Ammonia (R02485, EC 3.5.4.5). Catalysed by cytidine deaminase: MNQ99_14040.
* Deoxyuridine <=> dUMP. ATP + Deoxyuridine <=> ADP + dUMP (R02099, EC 2.7.1.21). Catalysed by thymidine kinase: MNQ99_00020.
* Deoxyuridine <=> dUMP. dUMP + H2O <=> Deoxyuridine + Orthophosphate (R02102, EC 3.1.3.5). Catalysed by 5'-nucleotidase: MNQ99_00070; 5'/3'-nucleotidase: MNQ99_08630.
* Deoxyuridine <=> Uracil. Deoxyuridine + Orthophosphate <=> Uracil + 2-Deoxy-D-ribose 1-phosphate (R02484, EC 2.4.2.4, 2.4.2.1). Catalysed by thymidine phosphorylase: MNQ99_14035; purine-nucleoside phosphorylase: MNQ99_13360.
* beta-D-Fructose 6-phosphate <=> alpha-D-Glucose 6-phosphate. alpha-D-Glucose 6-phosphate <=> beta-D-Fructose 6-phosphate (R02740, EC 5.3.1.9). Catalysed by glucose-6-phosphate isomerase: MNQ99_10955.
* 2-Deoxy-D-ribose 5-phosphate <=> D-Glyceraldehyde 3-phosphate. 2-Deoxy-D-ribose 5-phosphate <=> D-Glyceraldehyde 3-phosphate + Acetaldehyde (R01066, EC 4.1.2.4). Catalysed by deoxyribose-phosphate aldolase: deoC (MNQ99_13375).
* 2-Deoxy-D-ribose 5-phosphate <=> Deoxyribose. 2-Deoxy-D-ribose 5-phosphate + ADP <=> Deoxyribose + ATP (R02750, EC 2.7.1.15). Catalysed by ribokinase: MNQ99_18010.
* 3-Oxoacyl-[acyl-carrier protein] <=> (3R)-3-Hydroxyacyl-[acyl-carrier protein]. (3R)-3-Hydroxyacyl-[acyl-carrier protein] + NADP+ <=> 3-Oxoacyl-[acyl-carrier protein] + NADPH + H+ (R02767, EC 1.1.1.100). Catalysed by 3-oxoacyl-[acyl-carrier protein] reductase: MNQ99_02075, MNQ99_02080, MNQ99_10680, MNQ99_10845, MNQ99_16950, MNQ99_18845.
* UDP-N-acetylmuramoyl-L-alanine <=> UDP-N-acetylmuramoyl-L-alanyl-D-glutamate. ATP + UDP-N-acetylmuramoyl-L-alanine + D-Glutamate <=> ADP + Orthophosphate + UDP-N-acetylmuramoyl-L-alanyl-D-glutamate (R02783, EC 6.3.2.9). Catalysed by UDP-N-acetylmuramoylalanine--D-glutamate ligase: murD (MNQ99_11995).
* UDP-N-acetylmuramoyl-L-alanyl-gamma-D-glutamyl-L-lysine <=> UDPMurNAc(oyl-L-Ala-D-gamma-Glu-L-Lys-D-Ala-D-Ala). ATP + UDP-N-acetylmuramoyl-L-alanyl-gamma-D-glutamyl-L-lysine + D-Alanyl-D-alanine <=> ADP + Orthophosphate + UDPMurNAc(oyl-L-Ala-D-gamma-Glu-L-Lys-D-Ala-D-Ala) (R04573, EC 6.3.2.10). Catalysed by UDP-N-acetylmuramoyl-tripeptide--D-alanyl-D-alanine ligase: MNQ99_12005.
* UDPMurNAc(oyl-L-Ala-D-gamma-Glu-L-Lys-D-Ala-D-Ala) <=> MurAc(oyl-L-Ala-D-gamma-Glu-L-Lys-D-Ala-D-Ala)-diphospho-undecaprenol. UDPMurNAc(oyl-L-Ala-D-gamma-Glu-L-Lys-D-Ala-D-Ala) + di-trans,poly-cis-Undecaprenyl phosphate <=> UMP + MurAc(oyl-L-Ala-D-gamma-Glu-L-Lys-D-Ala-D-Ala)-diphospho-undecaprenol (R05629, EC 2.7.8.13). Catalysed by phospho-N-acetylmuramoyl-pentapeptide-transferase: mraY.
* MurAc(oyl-L-Ala-D-gamma-Glu-L-Lys-D-Ala-D-Ala)-diphospho-undecaprenol <=> Undecaprenyl-diphospho-N-acetylmuramoyl-(N-acetylglucosamine)-L-alanyl-gamma-D-glutamyl-L-lysyl-D-alanyl-D-alanine. MurAc(oyl-L-Ala-D-gamma-Glu-L-Lys-D-Ala-D-Ala)-diphospho-undecaprenol + UDP-N-acetyl-alpha-D-glucosamine <=> Undecaprenyl-diphospho-N-acetylmuramoyl-(N-acetylglucosamine)-L-alanyl-gamma-D-glutamyl-L-lysyl-D-alanyl-D-alanine + UDP (R05662, EC 2.4.1.227). Catalysed by UDP-N-acetylglucosamine--N-acetylmuramyl-(pentapeptide) pyrophosphoryl-undecaprenol N-acetylglucosamine transferase: murG.
* Undecaprenyl-diphospho-N-acetylmuramoyl-(N-acetylglucosamine)-L-alanyl-gamma-D-glutamyl-L-lysyl-D-alanyl-D-alanine <=> Undecaprenyl-diphospho-N-acetylmuramoyl-(N-acetylglucosamine)-L-alanyl-D-isoglutaminyl-L-lysyl-D-alanyl-D-alanine. ATP + Undecaprenyl-diphospho-N-acetylmuramoyl-(N-acetylglucosamine)-L-alanyl-gamma-D-glutamyl-L-lysyl-D-alanyl-D-alanine + Ammonia <=> ADP + Orthophosphate + Undecaprenyl-diphospho-N-acetylmuramoyl-(N-acetylglucosamine)-L-alanyl-D-isoglutaminyl-L-lysyl-D-alanyl-D-alanine (R05030, EC 6.3.5.13). Catalysed by lipid II isoglutaminyl synthase (glutamine-hydrolysing): MNQ99_09840; lipid II isoglutaminyl synthase (glutamine-hydrolysing): MNQ99_09845.
* XTP <=> Xanthosine 5'-phosphate. XTP + H2O <=> Xanthosine 5'-phosphate + Diphosphate (R02720, EC 3.6.1.66). Catalysed by XTP/dITP diphosphohydrolase: rdgB.
* Pantetheine <=> Pantetheine 4'-phosphate. ATP + Pantetheine <=> ADP + Pantetheine 4'-phosphate (R02971, EC 2.7.1.33). Catalysed by type I pantothenate kinase: coaA.
* Vinylacetyl-CoA <=> Crotonoyl-CoA (R03031, EC 5.3.3.3). Catalysed by 4-hydroxybutyryl-CoA dehydratase / vinylacetyl-CoA-Delta-isomerase: MNQ99_17175, MNQ99_17230.
* 3-Mercaptolactate <=> Mercaptopyruvate. 3-Mercaptolactate + NAD+ <=> Mercaptopyruvate + NADH + H+ (R03104, EC 1.1.1.27). Catalysed by L-lactate dehydrogenase: MNQ99_02270.
* UDP-N-acetylmuramoyl-L-alanine <=> UDP-N-acetylmuramate. ATP + UDP-N-acetylmuramate + L-Alanine <=> ADP + Orthophosphate + UDP-N-acetylmuramoyl-L-alanine (R03193, EC 6.3.2.8). Catalysed by UDP-N-acetylmuramate--alanine ligase: murC (MNQ99_11980).
* O-Acetyl-L-homoserine <=> L-Cystathionine. O-Acetyl-L-homoserine + L-Cysteine <=> L-Cystathionine + Acetate (R03217, EC 2.5.1.48). Catalysed by cystathionine gamma-synthase: MNQ99_04860, MNQ99_16110.
* 4-Trimethylammoniobutanal <=> 4-Trimethylammoniobutanoate. 4-Trimethylammoniobutanal + NAD+ + H2O <=> 4-Trimethylammoniobutanoate + NADH + H+ (R03283, EC 1.2.1.3). Catalysed by aldehyde dehydrogenase (NAD+): MNQ99_06115, MNQ99_16480.
* 2-Carboxy-2,5-dihydro-5-oxofuran-2-acetate <=> 3-Carboxy-cis,cis-muconate (R03307, EC 5.5.1.2). Catalysed by 3-carboxy-cis,cis-muconate cycloisomerase: MNQ99_05160.
* 3-Carboxy-cis,cis-muconate <=> 3,4-Dihydroxybenzoate. 3,4-Dihydroxybenzoate + Oxygen <=> 3-Carboxy-cis,cis-muconate (R01631, EC 1.13.11.3). Catalysed by protocatechuate 3,4-dioxygenase, alpha subunit: pcaG (MNQ99_05155), MNQ99_17495; protocatechuate 3,4-dioxygenase, beta subunit: pcaH (MNQ99_05150), MNQ99_17500.
* 3-(2,3-Dihydroxyphenyl)propanoate <=> 2-Hydroxy-6-oxonona-2,4-diene-1,9-dioate. 3-(2,3-Dihydroxyphenyl)propanoate + Oxygen <=> 2-Hydroxy-6-oxonona-2,4-diene-1,9-dioate (R04376, EC 1.13.11.16). Catalysed by 2,3-dihydroxyphenylpropionate 1,2-dioxygenase: MNQ99_15005.
* 2-Carboxy-2,5-dihydro-5-oxofuran-2-acetate <=> 2-Oxo-2,3-dihydrofuran-5-acetate. 2-Carboxy-2,5-dihydro-5-oxofuran-2-acetate <=> 2-Oxo-2,3-dihydrofuran-5-acetate + CO2 (R03470, EC 4.1.1.44). Catalysed by 4-carboxymuconolactone decarboxylase: pcaC (MNQ99_05170).
* 3'-AMP <=> Adenosine. 3'-AMP + H2O <=> Adenosine + Orthophosphate (R01562, EC 3.1.3.6). Catalysed by 5'/3'-nucleotidase: MNQ99_08630.
* 3'-UMP <=> Uridine. 3'-UMP + H2O <=> Uridine + Orthophosphate (R01877, EC 3.1.3.6). Catalysed by 5'/3'-nucleotidase: MNQ99_08630.
* Carbamate <=> Carbamoyl phosphate. ATP + Carbamate <=> ADP + Carbamoyl phosphate (R01395, EC 6.3.5.5). Catalysed by carbamoyl-phosphate synthase large subunit: carB; carbamoyl-phosphate synthase small subunit: carA.
* D-Allose 6-phosphate <=> D-Allulose 6-phosphate (R09030, EC 5.3.1.6). Catalysed by ribose 5-phosphate isomerase B: MNQ99_09185.
* L-Selenocysteine <=> L-Alanine + Hydrogen selenide. L-Selenocysteine + Reduced acceptor <=> Hydrogen selenide + L-Alanine + Acceptor (R03599, EC 4.4.1.16). Catalysed by cysteine desulfurase / selenocysteine lyase: MNQ99_13455.
* Hydrogen selenide <=> Selenophosphoric acid. ATP + Hydrogen selenide + H2O <=> AMP + Selenophosphoric acid + Orthophosphate (R03595, EC 2.7.9.3). Catalysed by selenide, water dikinase: selD (MNQ99_06320).
* Selenophosphoric acid <=> L-Selenocysteinyl-tRNA(Sec). L-Seryl-tRNA(Sec) + Selenophosphoric acid <=> L-Selenocysteinyl-tRNA(Sec) + Orthophosphate (R08219, EC 2.9.1.1). Catalysed by L-seryl-tRNA(Ser) seleniumtransferase: selA (MNQ99_06330).
* Aminoacetone <=> Methylglyoxal. Aminoacetone + H2O + Oxygen <=> Methylglyoxal + Ammonia + Hydrogen peroxide (R02529, EC 1.4.3.21). Catalysed by primary-amine oxidase: MNQ99_07905.
* Phylloquinone <=> Phylloquinol. Phylloquinone + NADH + H+ <=> Phylloquinol + NAD+ (R03816, EC 1.6.5.2). Catalysed by NAD(P)H dehydrogenase (quinone): MNQ99_01995.
* Glutaminyl-tRNA <=> L-Glutamyl-tRNA(Gln). Glutaminyl-tRNA + L-Glutamate + Orthophosphate + ADP <=> L-Glutamyl-tRNA(Gln) + L-Glutamine + ATP + H2O (R03905, EC 6.3.5.7). Catalysed by aspartyl-tRNA(Asn)/glutamyl-tRNA(Gln) amidotransferase subunit A: gatA (MNQ99_13190), MNQ99_18535; aspartyl-tRNA(Asn)/glutamyl-tRNA(Gln) amidotransferase subunit B: gatB (MNQ99_13185); aspartyl-tRNA(Asn)/glutamyl-tRNA(Gln) amidotransferase subunit C: gatC (MNQ99_13195).
* 3'-CMP <=> Cytidine. 3'-CMP + H2O <=> Cytidine + Orthophosphate (R02370, EC 3.1.3.6). Catalysed by 5'/3'-nucleotidase: MNQ99_08630.
* 2-Methylbut-2-enoyl-CoA <=> (S)-2-Methylbutanoyl-CoA. (S)-2-Methylbutanoyl-CoA + Acceptor <=> 2-Methylbut-2-enoyl-CoA + Reduced acceptor (R03172, EC 1.3.8.5). Catalysed by short-chain 2-methylacyl-CoA dehydrogenase: MNQ99_12785.
* (1E)-4-Oxobut-1-ene-1,2,4-tricarboxylate <=> (1E,3E)-4-Hydroxybuta-1,3-diene-1,2,4-tricarboxylate (R07839, EC 5.3.2.8). Catalysed by 4-oxalomesaconate tautomerase: MNQ99_16875.
* 4-Hydroxyphenylethanol <=> 4-Hydroxyphenylacetaldehyde. 4-Hydroxyphenylethanol + NAD+ <=> 4-Hydroxyphenylacetaldehyde + NADH + H+ (R04304, EC 1.1.1.90). Catalysed by aryl-alcohol dehydrogenase: MNQ99_02915, MNQ99_18700.
* 4-Carboxy-4-hydroxy-2-oxoadipate <=> (1E)-4-Oxobut-1-ene-1,2,4-tricarboxylate. 4-Carboxy-4-hydroxy-2-oxoadipate <=> (1E)-4-Oxobut-1-ene-1,2,4-tricarboxylate + H2O (R04478, EC 4.2.1.83). Catalysed by 4-oxalomesaconate hydratase: MNQ99_16885.
* GM3 <=> Lactosylceramide. Lactosylceramide + N-Acetylneuraminate <=> GM3 + H2O (R03491, EC 3.2.1.18). Catalysed by sialidase-1: MNQ99_15850.
* 3-(3-Hydroxyphenyl)propanoic acid <=> 3-(2,3-Dihydroxyphenyl)propanoate. 3-(3-Hydroxyphenyl)propanoic acid + Oxygen + NADH + H+ <=> 3-(2,3-Dihydroxyphenyl)propanoate + H2O + NAD+ (R06786, EC 1.14.13.127). Catalysed by 3-(3-hydroxy-phenyl)propionate hydroxylase: MNQ99_15010, MNQ99_17615.
* Phenylpropanoate <=> cis-3-(Carboxy-ethyl)-3,5-cyclo-hexadiene-1,2-diol. Phenylpropanoate + Oxygen + NADH + H+ <=> cis-3-(Carboxy-ethyl)-3,5-cyclo-hexadiene-1,2-diol + NAD+ (R06782, EC 1.14.12.19). Catalysed by 3-phenylpropionate/trans-cinnamate dioxygenase ferredoxin reductase component: MNQ99_02215, MNQ99_03130, MNQ99_06785, MNQ99_14205, MNQ99_16490; 3-phenylpropionate/trans-cinnamate dioxygenase ferredoxin component: MNQ99_10890, MNQ99_15640.
* 5-Hydroxyindoleacetaldehyde <=> 5-Hydroxyindoleacetate. 5-Hydroxyindoleacetaldehyde + NAD+ + H2O <=> 5-Hydroxyindoleacetate + H+ + NADH (R04903, EC 1.2.1.3). Catalysed by aldehyde dehydrogenase (NAD+): MNQ99_06115, MNQ99_16480.
* L-Selenocysteine <=> L-Selenocystathionine. O-Phosphorylhomoserine + L-Selenocysteine <=> L-Selenocystathionine + Orthophosphate (R04944, EC 2.5.1.48). Catalysed by cystathionine gamma-synthase: MNQ99_04860, MNQ99_16110.
* L-Selenomethionine <=> Selenomethionyl-tRNA(Met). ATP + L-Selenomethionine + tRNA(Met) <=> AMP + Diphosphate + Selenomethionyl-tRNA(Met) (R04773, EC 6.1.1.10). Catalysed by methionyl-tRNA synthetase: metG (MNQ99_08180).
* L-Selenocysteine <=> L-Selenocystathionine. O-Succinyl-L-homoserine + L-Selenocysteine <=> L-Selenocystathionine + Succinate (R04946, EC 2.5.1.48). Catalysed by cystathionine gamma-synthase: MNQ99_04860, MNQ99_16110.
* Guanosine 3'-phosphate <=> Guanosine. Guanosine 3'-phosphate + H2O <=> Guanosine + Orthophosphate (R02148, EC 3.1.3.6). Catalysed by 5'/3'-nucleotidase: MNQ99_08630.
* trans-3-Chloroacrylic acid <=> trans-3-Chloroallyl aldehyde. trans-3-Chloroallyl aldehyde + H2O <=> trans-3-Chloroacrylic acid + 2 H+ (R05237, EC 1.2.1.3). Catalysed by aldehyde dehydrogenase (NAD+): MNQ99_06115, MNQ99_16480.
* trans-3-Chloroallyl aldehyde <=> trans-3-Chloro-2-propene-1-ol. trans-3-Chloro-2-propene-1-ol + NAD+ <=> trans-3-Chloroallyl aldehyde + NADH + H+ (R05233, EC 1.1.1.1). Catalysed by alcohol dehydrogenase, propanol-preferring: MNQ99_00295, MNQ99_03085, MNQ99_09600.
* cis-3-Chloroacrylic acid <=> cis-3-Chloroallyl aldehyde. cis-3-Chloroallyl aldehyde + H2O <=> cis-3-Chloroacrylic acid + 2 H+ (R05238, EC 1.2.1.3). Catalysed by aldehyde dehydrogenase (NAD+): MNQ99_06115, MNQ99_16480.
* cis-3-Chloroallyl aldehyde <=> cis-3-Chloro-2-propene-1-ol. cis-3-Chloro-2-propene-1-ol + NAD+ <=> cis-3-Chloroallyl aldehyde + NADH + H+ (R05234, EC 1.1.1.1). Catalysed by alcohol dehydrogenase, propanol-preferring: MNQ99_00295, MNQ99_03085, MNQ99_09600.
* Chloroacetic acid <=> Chloroacetaldehyde. Chloroacetaldehyde + NAD+ + H2O <=> Chloroacetic acid + NADH + H+ (R05286, EC 1.2.1.3). Catalysed by aldehyde dehydrogenase (NAD+): MNQ99_06115, MNQ99_16480.
* cis-2-Chloro-4-carboxymethylenebut-2-en-1,4-olide <=> 2-Chloromaleylacetate. cis-2-Chloro-4-carboxymethylenebut-2-en-1,4-olide + H2O <=> 2-Chloromaleylacetate (R05511, EC 3.1.1.45). Catalysed by carboxymethylenebutenolidase: MNQ99_02275.
* 4-Chlorophenol <=> 4-Chlorocatechol. 4-Chlorophenol + Oxygen + NADPH + H+ <=> 4-Chlorocatechol + NADP+ + H2O (R05441, EC 1.14.13.20). Catalysed by 2,4-dichlorophenol 6-monooxygenase: MNQ99_07130.
* 4-Chlorocatechol <=> 5-Chloro-2-hydroxymuconic semialdehyde. 4-Chlorocatechol + Oxygen <=> 5-Chloro-2-hydroxymuconic semialdehyde (R05406, EC 1.13.11.2). Catalysed by catechol 2,3-dioxygenase: MNQ99_17555; catechol 2,3-dioxygenase: MNQ99_08725, MNQ99_14800.
* D-Galactarate <=> 5-Dehydro-4-deoxy-D-glucarate. D-Galactarate <=> 5-Dehydro-4-deoxy-D-glucarate + H2O (R05608, EC 4.2.1.42). Catalysed by L-talarate/galactarate dehydratase: MNQ99_02705.
* L-Allothreonine <=> Glycine. L-Allothreonine <=> Glycine + Acetaldehyde (R06171, EC 4.1.2.48). Catalysed by threonine aldolase: MNQ99_11505.
* (R)-Lipoate <=> Lipoyl-AMP. ATP + (R)-Lipoate <=> Diphosphate + Lipoyl-AMP (R07770, EC 6.3.1.20). Catalysed by lipoate---protein ligase: MNQ99_10750.
* 4-Fluorocatechol <=> 3-Fluoro-cis,cis-muconate. 4-Fluorocatechol + Oxygen <=> 3-Fluoro-cis,cis-muconate (R08115, EC 1.13.11.1). Catalysed by catechol 1,2-dioxygenase: catA.
* 4-Fluoromuconolactone <=> 2-Maleylacetate. 4-Fluoromuconolactone + H2O <=> 2-Maleylacetate + Hydrofluoric acid (R08121, EC 3.1.1.45). Catalysed by carboxymethylenebutenolidase: MNQ99_02275.
* Linamarin <=> Acetone cyanohydrin. Linamarin + H2O <=> Acetone cyanohydrin + beta-D-Glucose (R10040, EC 3.2.1.21). Catalysed by beta-glucosidase: MNQ99_05225, MNQ99_12935.
* 2-Furoate <=> 2-Furoyl-CoA. ATP + 2-Furoate + CoA <=> AMP + Diphosphate + 2-Furoyl-CoA (R02986, EC 6.2.1.31). Catalysed by 2-furoate---CoA ligase: MNQ99_18540.
* Propan-2-ol <=> Acetone. Propan-2-ol + NAD+ <=> Acetone + NADH + H+ (R10703, EC 1.1.1.-). Catalysed by alcohol dehydrogenase: MNQ99_09615, MNQ99_18695.
* (S)-2-Aminobutanoate <=> 2-Oxobutanoate. (S)-2-Aminobutanoate + 2-Oxoglutarate <=> 2-Oxobutanoate + L-Glutamate (R10991, EC 2.6.1.42). Catalysed by branched-chain amino acid aminotransferase: MNQ99_08275.
* (R)-Lipoate <=> Enzyme N6-(lipoyl)lysine. ATP + (R)-Lipoate + [Lipoyl-carrier protein]-L-lysine <=> Protein N6-(lipoyl)lysine + AMP + Diphosphate (R11143, EC 6.3.1.20). Catalysed by lipoate---protein ligase: MNQ99_10750.
* (R)-Lipoate <=> Lipoylprotein. ATP + (R)-Lipoate + Glycine cleavage system H <=> Lipoylprotein + AMP + Diphosphate (R12433, EC 6.3.1.20). Catalysed by lipoate---protein ligase: MNQ99_10750.
* Dihydrolipoate <=> Dihydrolipoyl-AMP. ATP + Dihydrolipoate <=> Dihydrolipoyl-AMP + Diphosphate (R12434). Catalysed by lipoate---protein ligase: MNQ99_10750.
* Daidzin <=> Daidzein. Daidzin + H2O <=> Daidzein + beta-D-Glucose (R13051, EC 3.2.1.21). Catalysed by beta-glucosidase: MNQ99_05225, MNQ99_12935.
* Acyl-[acyl-carrier protein] + Malonyl-[acyl-carrier protein] <=> 3-Oxoacyl-[acyl-carrier protein] + CO2 + Acyl-carrier protein (R02768, EC 2.3.1.179). Catalysed by 3-oxoacyl-[acyl-carrier-protein] synthase II: fabF.

Other genes on the map:
* atpB (MNQ99_07645): F0F1 ATP synthase subunit A [K02108]
* MNQ99_07655: F0F1 ATP synthase subunit B [K02109]
* atpE (MNQ99_07650): ATP synthase F0 subunit C [K02110]
* atpA (MNQ99_07665): F0F1 ATP synthase subunit alpha [K02111; EC 7.1.2.2, 7.2.2.1]
* atpD (MNQ99_07675): F0F1 ATP synthase subunit beta [K02112; EC 7.1.2.2, 7.2.2.1]
* MNQ99_07660: F0F1 ATP synthase subunit delta [K02113]
* MNQ99_07680: F0F1 ATP synthase subunit epsilon [K02114]
* MNQ99_07670: F0F1 ATP synthase subunit gamma [K02115]
* ctaD (MNQ99_10275): cytochrome c oxidase subunit I [K02274; EC 7.1.1.9]
* coxB (MNQ99_10270): cytochrome c oxidase subunit II [K02275; EC 7.1.1.9]
* MNQ99_10315: heme-copper oxidase subunit III [K02276; EC 7.1.1.9]
* MNQ99_02150: glucosamine-6-phosphate deaminase [K02564; EC 3.5.99.6]
* MNQ99_12015: penicillin-binding protein 2 [K03587; EC 3.4.16.4]
* MNQ99_02465: aromatic ring-hydroxylating dioxygenase subunit alpha [K03862; EC 1.14.13.82]
* MNQ99_02470: PDR/VanB family oxidoreductase [K03863]
* MNQ99_03485: FAD-dependent oxidoreductase [K03885; EC 1.6.5.9]
* MNQ99_04815: FAD-dependent oxidoreductase [K03885; EC 1.6.5.9]
* MNQ99_13990: FAD-dependent oxidoreductase [K03885; EC 1.6.5.9]
* MNQ99_10310: cytochrome c [K03889; EC 7.1.1.8]
* MNQ99_06175: Rieske 2Fe-2S domain-containing protein [K03890; EC 7.1.1.8]
* MNQ99_10305: Rieske (2Fe-2S) protein [K03890; EC 7.1.1.8]
* MNQ99_10300: cytochrome bc complex cytochrome b subunit [K03891; EC 7.1.1.8]
* MNQ99_00865: penicillin-binding protein 2 [K05364]
* dacB (MNQ99_00575): D-alanyl-D-alanine carboxypeptidase/D-alanyl-D-alanine-endopeptidase [K07259; EC 3.4.16.4, 3.4.21.-]
* MNQ99_05595: M15 family metallopeptidase [K07260; EC 3.4.17.14]
* MNQ99_02495: aminomethyl transferase family protein [K15066; EC 2.1.1.341]
* MNQ99_16860: aminomethyl transferase family protein [K15066; EC 2.1.1.341]
* MNQ99_10280: cytochrome c oxidase subunit 4 [K27109; EC 7.1.1.9]

Modules complete in this genome:
* Lysine biosynthesis, DAP dehydrogenase pathway, aspartate => lysine (M00526)
* Valine/isoleucine biosynthesis, pyruvate => valine / 2-oxobutanoate => isoleucine (M00019)
* Serine biosynthesis, glycerate-3P => serine (M00020)
* Cysteine biosynthesis, serine => cysteine (M00021)
* GABA (gamma-Aminobutyrate) shunt (M00027)
* C10-C20 isoprenoid biosynthesis, bacteria (M00364)
* C10-C20 isoprenoid biosynthesis, archaea (M00365)
* Histidine biosynthesis, PRPP => histidine (M00026)
* Ornithine biosynthesis, glutamate => ornithine (M00028)
* De novo purine biosynthesis, PRPP + glutamine => IMP (M00048)
* Adenine ribonucleotide biosynthesis, IMP => ADP,ATP (M00049)
* Guanine ribonucleotide biosynthesis, IMP => GDP,GTP (M00050)
* Pyrimidine ribonucleotide biosynthesis, UMP => UDP/UTP,CDP/CTP (M00052)
* Ectoine biosynthesis, aspartate => ectoine (M00033)
* Deoxyribonucleotide biosynthesis, ADP/GDP/CDP/UDP => dATP/dGTP/dCTP/dUTP (M00053)
* beta-Oxidation, acyl-CoA synthesis (M00086)
* C1-unit interconversion, prokaryotes (M00140)
* Succinate dehydrogenase, prokaryotes (M00149)
* Citrate cycle, first carbon oxidation, oxaloacetate => 2-oxoglutarate (M00010)
* Citrate cycle, second carbon oxidation, 2-oxoglutarate => oxaloacetate (M00011)
* Glycolysis, core module involving three-carbon compounds (M00002)
* Gluconeogenesis, oxaloacetate => fructose-6P (M00003)
* Pentose phosphate pathway (Pentose phosphate cycle) (M00004)
* PRPP biosynthesis, ribose-5P => PRPP (M00005)
* Pentose phosphate pathway, oxidative phase, glucose-6P => ribulose-5P (M00006)
* Glycolysis (Embden-Meyerhof pathway), glucose => pyruvate (M00001)
* NAD biosynthesis, aspartate => quinolinate => NAD (M00115)
* Pantothenate biosynthesis, valine/L-aspartate => pantothenate (M00119)
* Pentose phosphate pathway, non-oxidative phase, fructose-6P => ribose-5P (M00007)
* Citrate cycle (TCA cycle, Krebs cycle) (M00009)
* Proline biosynthesis, glutamate => proline (M00015)
* Lysine biosynthesis, succinyl-DAP pathway, aspartate => lysine (M00016)
* Threonine biosynthesis, aspartate => homoserine => threonine (M00018)
* Coenzyme A biosynthesis, pantothenate => CoA (M00120)
* Biotin biosynthesis, pimeloyl-ACP/CoA => biotin (M00123)
* C5 isoprenoid biosynthesis, non-mevalonate pathway (M00096)
* Cytochrome bc1 complex respiratory unit (M00151)
* Cytochrome c oxidase, prokaryotes (M00155)
* UDP-Glc biosynthesis, Glc => UDP-Glc (M00549)
* Betaine biosynthesis, choline => betaine (M00555)
* Glycine cleavage system (M00621)
* Galactose degradation, Leloir pathway, galactose => alpha-D-glucose-1P (M00632)
* UDP-Gal biosynthesis, Gal => UDP-Gal (M00554)
* Isoleucine biosynthesis, threonine => 2-oxobutanoate => isoleucine (M00570)
* F-type ATPase, prokaryotes and chloroplasts (M00157)
* Leucine biosynthesis, 2-oxoisovalerate => 2-oxoisocaproate (M00432)
* Pyruvate oxidation, pyruvate => acetyl-CoA (M00307)
* Arginine biosynthesis, ornithine => arginine (M00844)
* dTDP-L-Rha biosynthesis, Glc-1P => dTDP-L-Rha (M00793)
* Lipoic acid biosynthesis, plants and bacteria, octanoyl-ACP => dihydrolipoyl-E2/H (M00881)
* Pyrimidine deoxyribonucleotide biosynthesis, UDP => dTTP (M00938)
* Proline degradation, proline => glutamate (M00970)
* UDP-GlcNAc biosynthesis, prokaryotes, Fru-6P => UDP-GlcNAc (M00909)
* Adenine ribonucleotide degradation, AMP => Urate (M00958)
* Pyridoxal phosphate biosynthesis, R5P + glyceraldehyde-3P + glutamine => pyridoxal-P (M00916)
* UDP-MurNAc biosynthesis, Fru-6P => UDP-MurNAc (M00995)
* UDP-ManNAcA biosynthesis, UDP-GlcNAc => UDP-ManNAcA (M01014)
* Methylcitrate cycle (M00982)
* GDP-Man biosynthesis, Fru-6P => GDP-Man (M01000)
